One subsystem of WT (anicetdji/metabolic-modelling), a genome-scale metabolic model of Escherichia coli str. K-12 substr. MG1655: 366 reactions and 299 genes (part 2 of 3).
The model file names no subsystems; reactions are grouped by the subsystem or pathway that their identifiers have in BiGG, VMH, KEGG or MetaCyc, so a group may be only a fragment of its pathway.

130. D-fructuronate transport via proton symport, reversible (periplasm)
   D-Fructuronate [periplasm] + H+ [periplasm] ⇌ D-Fructuronate [cytosol] + H+ [cytosol]
   Genes: gntP [b4321]

131. Fructose transport via PEP:Pyr PTS (f6p generating) (periplasm)
   D-Fructose [periplasm] + Phosphoenolpyruvate [cytosol] → D-Fructose 6-phosphate [cytosol] + Pyruvate [cytosol]
   Genes: manY [b1818] and manX [b1817] and ptsI [b2416] and manZ [b1819] and ptsH [b2415]

132. D-fructose transport via PEP:Pyr PTS (periplasm)
   D-Fructose [periplasm] + Phosphoenolpyruvate [cytosol] → D-Fructose 1-phosphate [cytosol] + Pyruvate [cytosol]
   Genes: ptsH [b2415] and fruA [b2167] and fruB [b2169] and ptsI [b2416]

133. L-fucose transport via proton symport (periplasm)
   L-Fucose [periplasm] + H+ [periplasm] ⇌ L-Fucose [cytosol] + H+ [cytosol]
   Genes: fucP [b2801]

134. Fumarate transport via proton symport (2 H) (periplasm)
   Fumarate [periplasm] + 2 H+ [periplasm] → Fumarate [cytosol] + 2 H+ [cytosol]
   Genes: dctA [b3528]

135. Fumarate transport via proton symport (3 H) (periplasm)
   Fumarate [periplasm] + 3 H+ [periplasm] → Fumarate [cytosol] + 3 H+ [cytosol]
   Genes: dcuA [b4138] or dcuB [b4123] or dcuC [b0621]

136. F- efflux transport
   Fluoride [cytosol] → Fluoride [periplasm]
   Genes: crcB [b0624]

137. Sn-glycerol-3-phosphocholine transport via ABC system (periplasm)
   ATP [cytosol] + Sn-Glycero-3-phosphocholine [periplasm] + H2O [cytosol] → ADP [cytosol] + Sn-Glycero-3-phosphocholine [cytosol] + H+ [cytosol] + Phosphate [cytosol]
   Genes: ugpC [b3450] and ugpE [b3451] and ugpB [b3453] and ugpA [b3452]

138. Sn-glycerol-3-phosphoethanolamine transport via ABC system (periplasm)
   ATP [cytosol] + Sn-Glycero-3-phosphoethanolamine [periplasm] + H2O [cytosol] → ADP [cytosol] + Sn-Glycero-3-phosphoethanolamine [cytosol] + H+ [cytosol] + Phosphate [cytosol]
   Genes: ugpC [b3450] and ugpE [b3451] and ugpB [b3453] and ugpA [b3452]

139. Sn-glycerol-3-phosphoglycerol transport via ABC system (periplasm)
   ATP [cytosol] + Glycerophosphoglycerol [periplasm] + H2O [cytosol] → ADP [cytosol] + Glycerophosphoglycerol [cytosol] + H+ [cytosol] + Phosphate [cytosol]
   Genes: ugpC [b3450] and ugpE [b3451] and ugpB [b3453] and ugpA [b3452]

140. Sn-glycerol-3-phosphoethanolamine transport via ABC system (periplasm)
   ATP [cytosol] + Sn-Glycero-3-phospho-1-inositol [periplasm] + H2O [cytosol] → ADP [cytosol] + Sn-Glycero-3-phospho-1-inositol [cytosol] + H+ [cytosol] + Phosphate [cytosol]
   Genes: ugpC [b3450] and ugpE [b3451] and ugpB [b3453] and ugpA [b3452]

141. Sn-glycerol-3-phosphoserine transport via ABC system (periplasm)
   ATP [cytosol] + Glycerophosphoserine [periplasm] + H2O [cytosol] → ADP [cytosol] + Glycerophosphoserine [cytosol] + H+ [cytosol] + Phosphate [cytosol]
   Genes: ugpC [b3450] and ugpE [b3451] and ugpB [b3453] and ugpA [b3452]

142. Glucose-6-phosphate transport via phosphate antiport (periplasm)
   D-Glucose 6-phosphate [periplasm] + 2 Phosphate [cytosol] → D-Glucose 6-phosphate [cytosol] + 2 Phosphate [periplasm]
   Genes: uhpT [b3666]

143. L-galactonate transport via proton symport (periplasm)
   L-Galactonate [periplasm] + H+ [periplasm] → L-Galactonate [cytosol] + H+ [cytosol]
   Genes: lgoT [b4356]

144. D-galactonate transport via proton symport (periplasm)
   D-Galactonate [periplasm] + H+ [periplasm] → D-Galactonate [cytosol] + H+ [cytosol]
   Genes: dgoT [b3691]

145. D-galactarte transport via proton symport, reversible (periplasm)
   D-Galactarate [periplasm] + H+ [periplasm] ⇌ D-Galactarate [cytosol] + H+ [cytosol]
   Genes: gudP [b2789] or garP [b3127]

146. Galactitol transport via PEP:Pyr PTS (periplasm)
   Galactitol [periplasm] + Phosphoenolpyruvate [cytosol] → Galactitol 1-phosphate [cytosol] + Pyruvate [cytosol]
   Genes: gatC [b2092] and ptsH [b2415] and gatA [b2094] and gatB [b2093] and ptsI [b2416]

147. D-galacturonate transport via proton symport, reversible (periplasm)
   D-Galacturonate [periplasm] + H+ [periplasm] ⇌ D-Galacturonate [cytosol] + H+ [cytosol]
   Genes: exuT [b3093]

148. D-galactose transport via ABC system (periplasm), EC 3.6.3.17
   ATP [cytosol] + D-Galactose [periplasm] + H2O [cytosol] → ADP [cytosol] + D-Galactose [cytosol] + H+ [cytosol] + Phosphate [cytosol]
   Genes: (mglC [b2148] and mglA [b2149] and mglB [b2150]) or (ytfQ [b4227] and ytfT [b4230] and ytfR [b4485] and yjfF [b4231])

149. D-galactose transport in via proton symport (periplasm)
   D-Galactose [periplasm] + H+ [periplasm] → D-Galactose [cytosol] + H+ [cytosol]
   Genes: galP [b2943]

150. D-Glucosamine 6-phosphate transport via phosphate antiport (periplasm)
   D-Glucosamine 6-phosphate [periplasm] + 2 Phosphate [cytosol] → D-Glucosamine 6-phosphate [cytosol] + 2 Phosphate [periplasm]
   Genes: uhpT [b3666]

151. D-glucosamine transport via PEP:Pyr PTS (periplasm)
   D-Glucosamine [periplasm] + Phosphoenolpyruvate [cytosol] → D-Glucosamine 6-phosphate [cytosol] + Pyruvate [cytosol]
   Genes: ptsH [b2415] and ptsI [b2416] and manZ [b1819] and manX [b1817] and manY [b1818]

152. D-gluconate transport via proton symport, reversible (periplasm)
   D-Gluconate [periplasm] + H+ [periplasm] ⇌ D-Gluconate [cytosol] + H+ [cytosol]
   Genes: gntP [b4321] or gntU [b4476] or gntT [b3415] or idnT [b4265]

153. D-glucarate transport via proton symport, reversible (periplasm)
   D-Glucarate [periplasm] + H+ [periplasm] ⇌ D-Glucarate [cytosol] + H+ [cytosol]
   Genes: garP [b3127] or gudP [b2789]

154. D-glucuronate transport via proton symport, reversible (periplasm)
   D-Glucuronate [periplasm] + H+ [periplasm] ⇌ D-Glucuronate [cytosol] + H+ [cytosol]
   Genes: kdgT [b3909] or exuT [b3093]

155. D-glucose transport via ABC system (periplasm), EC 3.6.3.17
   ATP [cytosol] + D-Glucose [periplasm] + H2O [cytosol] → ADP [cytosol] + D-Glucose [cytosol] + H+ [cytosol] + Phosphate [cytosol]
   Genes: mglA [b2149] and mglC [b2148] and mglB [b2150]

156. D-glucose transport via PEP:Pyr PTS (periplasm)
   D-Glucose [periplasm] + Phosphoenolpyruvate [cytosol] → D-Glucose 6-phosphate [cytosol] + Pyruvate [cytosol]
   Genes: (malX [b1621] and ptsH [b2415] and crr [b2417] and ptsI [b2416]) or (ptsG [b1101] and ptsI [b2416] and ptsH [b2415] and crr [b2417]) or (manZ [b1819] and ptsH [b2415] and manY [b1818] and manX [b1817] and ptsI [b2416])

157. D-glucose transport in via proton symport (periplasm)
   D-Glucose [periplasm] + H+ [periplasm] → D-Glucose [cytosol] + H+ [cytosol]
   Genes: galP [b2943]

158. L-glutamine transport via ABC system (periplasm), EC 3.6.3.21
   ATP [cytosol] + L-Glutamine [periplasm] + H2O [cytosol] → ADP [cytosol] + L-Glutamine [cytosol] + H+ [cytosol] + Phosphate [cytosol]
   Genes: glnH [b0811] and glnQ [b0809] and glnP [b0810]

159. L-glutamate transport via ABC system (periplasm), EC 3.6.3.21
   ATP [cytosol] + L-Glutamate [periplasm] + H2O [cytosol] → ADP [cytosol] + L-Glutamate [cytosol] + H+ [cytosol] + Phosphate [cytosol]
   Genes: gltK [b0653] and gltI [b0655] and gltJ [b0654] and gltL [b0652]

160. 4-aminobutyrate/glutamate antiport (periplasm)
   4-Aminobutanoate [cytosol] + L-Glutamate [periplasm] ⇌ 4-Aminobutanoate [periplasm] + L-Glutamate [cytosol]
   Genes: gadC [b1492]

161. 4-aminobutyrate transport in via proton symport (periplasm)
   4-Aminobutanoate [periplasm] + H+ [periplasm] → 4-Aminobutanoate [cytosol] + H+ [cytosol]
   Genes: gabP [b2663]

162. L-glutamate transport via proton symport, reversible (periplasm)
   L-Glutamate [periplasm] + H+ [periplasm] ⇌ L-Glutamate [cytosol] + H+ [cytosol]
   Genes: gltP [b4077]

163. Na+/glutamate symport (periplasm)
   L-Glutamate [periplasm] + Sodium [periplasm] → L-Glutamate [cytosol] + Sodium [cytosol]
   Genes: gltS [b3653]

164. Glyceraldehyde facilitated diffusion (periplasm)
   D-Glyceraldehyde [periplasm] ⇌ D-Glyceraldehyde [cytosol]
   Genes: glpF [b3927]

165. Sn-Glycerol 2-phosphate transport via ABC system (periplasm)
   ATP [cytosol] + Glycerol 2-phosphate [periplasm] + H2O [cytosol] → ADP [cytosol] + Glycerol 2-phosphate [cytosol] + H+ [cytosol] + Phosphate [cytosol]
   Genes: ugpC [b3450] and ugpB [b3453] and ugpE [b3451] and ugpA [b3452]

166. Sn-Glycerol 3-phosphate transport via ABC system (periplasm), EC 3.6.3.20
   ATP [cytosol] + Glycerol 3-phosphate [periplasm] + H2O [cytosol] → ADP [cytosol] + Glycerol 3-phosphate [cytosol] + H+ [cytosol] + Phosphate [cytosol]
   Genes: ugpA [b3452] and ugpE [b3451] and ugpB [b3453] and ugpC [b3450]

167. Glycerol-3-phosphate : phosphate antiporter (periplasm)
   Glycerol 3-phosphate [periplasm] + Phosphate [cytosol] → Glycerol 3-phosphate [cytosol] + Phosphate [periplasm]
   Genes: glpT [b2240]

168. D-glycerate transport via proton symport, reversible (periplasm)
   (R)-Glycerate [periplasm] + H+ [periplasm] ⇌ (R)-Glycerate [cytosol] + H+ [cytosol]
   Genes: garP [b3127] or gudP [b2789]

169. Glycolate transport via proton symport, reversible (periplasm)
   Glycolate [periplasm] + H+ [periplasm] ⇌ Glycolate [cytosol] + H+ [cytosol]
   Genes: lldP [b3603] or glcA [b2975]

170. Glycolate transport via sodium symport (periplasm)
   Glycolate [periplasm] + Sodium [periplasm] → Glycolate [cytosol] + Sodium [cytosol]
   Genes: actP [b4067]

171. Glycerol transport via channel (periplasm)
   Glycerol [cytosol] ⇌ Glycerol [periplasm]
   Genes: glpF [b3927] (can also be spontaneous)

172. Guanine transport in via proton symport (periplasm)
   Guanine [periplasm] + H+ [periplasm] → Guanine [cytosol] + H+ [cytosol]
   Genes: xanP [b3654]

173. Guanine transport via diffusion (periplasm)
   Guanine [periplasm] ⇌ Guanine [cytosol]
   Genes: ghxQ [b4464] or ghxP [b4064]

174. H2O transport via diffusion (periplasm)
   H2O [periplasm] ⇌ H2O [cytosol]
   Genes: aqpZ [b0875] (can also be spontaneous)

175. H2s transport (periplasm)
   Hydrogen sulfide [cytosol] → Hydrogen sulfide [periplasm]
   Genes: none (spontaneous)

176. Hydrogen transport diffusion (periplasm)
   Hydrogen [periplasm] ⇌ Hydrogen [cytosol]
   Genes: none (spontaneous)

177. 3-hydroxycinnamic acid transport via proton symport, reversible (periplasm)
   3-hydroxycinnamic acid [periplasm] + H+ [periplasm] ⇌ 3-hydroxycinnamic acid [cytosol] + H+ [cytosol]
   Genes: mhpT [b0353]

178. Hexanoate transport via proton symport, reversible (periplasm)
   H+ [periplasm] + Hexanoate (n-C6:0) [periplasm] ⇌ H+ [cytosol] + Hexanoate (n-C6:0) [cytosol]
   Genes: atoE [b2223]

179. L-histidine transport via ABC system (periplasm), EC 3.6.3.21
   ATP [cytosol] + H2O [cytosol] + L-Histidine [periplasm] → ADP [cytosol] + H+ [cytosol] + L-Histidine [cytosol] + Phosphate [cytosol]
   Genes: hisM [b2307] and hisP [b2306] and hisQ [b2308] and hisJ [b2309]

180. L-histidine reversible transport via proton symport (periplasm)
   H+ [periplasm] + L-Histidine [periplasm] ⇌ H+ [cytosol] + L-Histidine [cytosol]
   Genes: aroP [b0112]

181. L-homoserineserine efflux via proton symport
   H+ [periplasm] + L-Homoserine [cytosol] → H+ [cytosol] + L-Homoserine [periplasm]
   Genes: rhtA [b0813] or rhtB [b3824]

182. 3-(3-hydroxyphenyl)propionate transport via proton symport, reversible (periplasm)
   3-(3-hydroxy-phenyl)propionate [periplasm] + H+ [periplasm] ⇌ 3-(3-hydroxy-phenyl)propionate [cytosol] + H+ [cytosol]
   Genes: mhpT [b0353]

183. Hypoxanthine transport (periplasm)
   Hypoxanthine [periplasm] ⇌ Hypoxanthine [cytosol]
   Genes: ghxP [b4064] or ghxQ [b4464]

184. L-idonate transport via proton symport, reversible (periplasm), EC 3.6.3
   H+ [periplasm] + L-Idonate [periplasm] ⇌ H+ [cytosol] + L-Idonate [cytosol]
   Genes: idnT [b4265]

185. Na+/myo-inositol symporter (periplasm)
   Myo-Inositol [periplasm] + Sodium [periplasm] → Myo-Inositol [cytosol] + Sodium [cytosol]
   Genes: yidK [b3679]

186. Isethionate transport via ABC system (periplasm)
   ATP [cytosol] + H2O [cytosol] + Isethionic acid [periplasm] → ADP [cytosol] + H+ [cytosol] + Isethionic acid [cytosol] + Phosphate [cytosol]
   Genes: (tauA [b0365] and tauB [b0366] and tauC [b0367]) or (ssuB [b0933] and ssuC [b0934] and ssuA [b0936])

187. KDO(2)-lipid IV A transport via ABC system (periplasm)
   ATP [cytosol] + H2O [cytosol] + KDO(2)-lipid IV(A) [cytosol] → ADP [cytosol] + H+ [cytosol] + KDO(2)-lipid IV(A) [periplasm] + Phosphate [cytosol]
   Genes: msbA [b0914]

188. L-alanyl-D-glutamate transport in via proton symport (periplasm)
   L-alanine-D-glutamate [periplasm] + H+ [periplasm] → L-alanine-D-glutamate [cytosol] + H+ [cytosol]
   Genes: dtpD [b0709] or dtpA [b1634] or dtpB [b3496] or dtpC [b4130]

189. L-alanyl-L-glutamate transport in via proton symport (periplasm)
   L-alanine-L-glutamate [periplasm] + H+ [periplasm] → L-alanine-L-glutamate [cytosol] + H+ [cytosol]
   Genes: dtpA [b1634] or dtpB [b3496] or dtpC [b4130] or dtpD [b0709]

190. Lipoate transport via proton symport (periplasm)
   H+ [periplasm] + Lipoate [periplasm] → H+ [cytosol] + Lipoate [cytosol]

191. L-Lyxose transport via proton symport (periplasm)
   H+ [periplasm] + L-Lyxose [periplasm] → H+ [cytosol] + L-Lyxose [cytosol]
   Genes: rhaT [b3907]

192. L-lactate reversible transport via proton symport (periplasm)
   H+ [periplasm] + L-Lactate [periplasm] ⇌ H+ [cytosol] + L-Lactate [cytosol]
   Genes: lldP [b3603] or glcA [b2975]

193. D-Malate transport via proton symport (2 H) (periplasm)
   2 H+ [periplasm] + D-Malate [periplasm] → 2 H+ [cytosol] + D-Malate [cytosol]
   Genes: dctA [b3528]

194. Maltohexaose transport via ABC system (periplasm)
   ATP [cytosol] + H2O [cytosol] + Maltohexaose [periplasm] → ADP [cytosol] + H+ [cytosol] + Maltohexaose [cytosol] + Phosphate [cytosol]
   Genes: malE [b4034] and malG [b4032] and malF [b4033] and malK [b4035]

195. Maltopentaose transport via ABC system (periplasm)
   ATP [cytosol] + H2O [cytosol] + Maltopentaose [periplasm] → ADP [cytosol] + H+ [cytosol] + Maltopentaose [cytosol] + Phosphate [cytosol]
   Genes: malK [b4035] and malG [b4032] and malF [b4033] and malE [b4034]

196. Maltotriose transport via ABC system (periplasm), EC 3.6.3
   ATP [cytosol] + H2O [cytosol] + Maltotriose [periplasm] → ADP [cytosol] + H+ [cytosol] + Maltotriose [cytosol] + Phosphate [cytosol]
   Genes: malE [b4034] and malK [b4035] and malF [b4033] and malG [b4032]

197. Maltotetraose transport via ABC system (periplasm), EC 3.6.3
   ATP [cytosol] + H2O [cytosol] + Maltotetraose [periplasm] → ADP [cytosol] + H+ [cytosol] + Maltotetraose [cytosol] + Phosphate [cytosol]
   Genes: malF [b4033] and malG [b4032] and malE [b4034] and malK [b4035]

198. Maltose transport via ABC system (periplasm), EC 3.6.3.19
   ATP [cytosol] + H2O [cytosol] + Maltose [periplasm] → ADP [cytosol] + H+ [cytosol] + Maltose [cytosol] + Phosphate [cytosol]
   Genes: malF [b4033] and malK [b4035] and malG [b4032] and malE [b4034]

199. Maltose transport via PEP:Pyr PTS (periplasm)
   Maltose [periplasm] + Phosphoenolpyruvate [cytosol] → Maltose 6'-phosphate [cytosol] + Pyruvate [cytosol]
   Genes: malX [b1621] and crr [b2417] and ptsH [b2415] and ptsI [b2416]

200. Mannose-6-phosphate transport via phosphate antiport (periplasm)
   D-Mannose 6-phosphate [periplasm] + 2 Phosphate [cytosol] → D-Mannose 6-phosphate [cytosol] + 2 Phosphate [periplasm]
   Genes: uhpT [b3666]

201. 2-O-alpha-mannosyl-D-glycerate transport via PEP:Pyr PTS (periplasm)
   2(alpha-D-Mannosyl)-D-glycerate [periplasm] + Phosphoenolpyruvate [cytosol] → 2(alpha-D-Mannosyl-6-phosphate)-D-glycerate [cytosol] + Pyruvate [cytosol]
   Genes: ptsH [b2415] and mngA [b0731] and ptsI [b2416]

202. D-mannose transport via PEP:Pyr PTS (periplasm)
   D-Mannose [periplasm] + Phosphoenolpyruvate [cytosol] → D-Mannose 6-phosphate [cytosol] + Pyruvate [cytosol]
   Genes: manZ [b1819] and manY [b1818] and manX [b1817] and ptsI [b2416] and ptsH [b2415]

203. Methanol reversible transport via diffusion (periplasm)
   Methanol [periplasm] ⇌ Methanol [cytosol]
   Genes: none (spontaneous)

204. Methylpshophonic acid abc transporter
   ATP [cytosol] + H2O [cytosol] + Methylphosphonic acid [periplasm] → ADP [cytosol] + H+ [cytosol] + Methylphosphonic acid [cytosol] + Phosphate [cytosol]
   Genes: phnE1 [b4104] and phnD [b4105] and phnC [b4106]

205. D-methionine transport via ABC system (periplasm)
   ATP [cytosol] + H2O [cytosol] + D-Methionine [periplasm] → ADP [cytosol] + H+ [cytosol] + D-Methionine [cytosol] + Phosphate [cytosol]
   Genes: metI [b0198] and metN [b0199] and metQ [b0197]

206. 1-O-methyl-Beta-D-glucuronate transport via proton symport (periplasm)
   H+ [periplasm] + 1-O-methyl-Beta-D-glucuronate [periplasm] → H+ [cytosol] + 1-O-methyl-Beta-D-glucuronate [cytosol]
   Genes: uidB [b1616]

207. L-methionine S-oxide transport via ABC system (periplasm)
   ATP [cytosol] + H2O [cytosol] + L-Methionine Sulfoxide [periplasm] → ADP [cytosol] + H+ [cytosol] + L-Methionine Sulfoxide [cytosol] + Phosphate [cytosol]

208. L-methionine R-oxide transport via ABC system (periplasm)
   ATP [cytosol] + H2O [cytosol] + L-methionine-R-sulfoxide [periplasm] → ADP [cytosol] + H+ [cytosol] + L-methionine-R-sulfoxide [cytosol] + Phosphate [cytosol]

209. S-methylmethionine permease (periplasm)
   H+ [periplasm] + S-Methyl-L-methionine [periplasm] → H+ [cytosol] + S-Methyl-L-methionine [cytosol]
   Genes: mmuP [b0260]

210. Mannitol transport via PEP:Pyr PTS (periplasm)
   D-Mannitol [periplasm] + Phosphoenolpyruvate [cytosol] → D-Mannitol 1-phosphate [cytosol] + Pyruvate [cytosol]
   Genes: (ptsH [b2415] and mtlA [b3599] and ptsI [b2416]) or (ptsH [b2415] and cmtB [b2934] and cmtA [b2933] and ptsI [b2416]) or (ptsH [b2415] and srlB [b2704] and srlA [b2702] and srlE [b2703] and ptsI [b2416])

211. Methanesulfonate transport via ABC system (periplasm)
   ATP [cytosol] + H2O [cytosol] + Methanesulfonate [periplasm] → ADP [cytosol] + H+ [cytosol] + Methanesulfonate [cytosol] + Phosphate [cytosol]
   Genes: ssuB [b0933] and ssuA [b0936] and ssuC [b0934]

212. Nicotinic acid uptake (periplasm)
   Nicotinate [periplasm] → Nicotinate [cytosol]

213. NMN permease (periplasm)
   NMN [periplasm] → NMN [cytosol]
   Genes: pnuC [b0751]

214. NMN transport via NMN glycohydrolase (periplasm), EC 3.2.2.14
   H2O [cytosol] + NMN [periplasm] → H+ [cytosol] + Nicotinamide [cytosol] + Alpha-D-Ribose 5-phosphate [cytosol]

215. Orotate transport via proton symport (2 H) (periplasm)
   2 H+ [periplasm] + Orotate [periplasm] → 2 H+ [cytosol] + Orotate [cytosol]
   Genes: dctA [b3528]

216. Phosphatidate transport via ABC system (n-C12:0, periplasm)
   ATP [cytosol] + H2O [cytosol] + 1,2-didodecanoyl-sn-glycerol 3-phosphate [cytosol] → ADP [cytosol] + H+ [cytosol] + 1,2-didodecanoyl-sn-glycerol 3-phosphate [periplasm] + Phosphate [cytosol]
   Genes: msbA [b0914]

217. Phosphatidate transport via ABC system (n-C14:0, periplasm)
   ATP [cytosol] + H2O [cytosol] + 1,2-ditetradecanoyl-sn-glycerol 3-phosphate [cytosol] → ADP [cytosol] + H+ [cytosol] + 1,2-ditetradecanoyl-sn-glycerol 3-phosphate [periplasm] + Phosphate [cytosol]
   Genes: msbA [b0914]

218. Phosphatidate transport via ABC system (n-C14:1, periplasm)
   ATP [cytosol] + H2O [cytosol] + 1,2-ditetradec-7-enoyl-sn-glycerol 3-phosphate [cytosol] → ADP [cytosol] + H+ [cytosol] + 1,2-ditetradec-7-enoyl-sn-glycerol 3-phosphate [periplasm] + Phosphate [cytosol]
   Genes: msbA [b0914]

219. Phosphatidate transport via ABC system (n-C16:0, periplasm)
   ATP [cytosol] + H2O [cytosol] + 1,2-dihexadecanoyl-sn-glycerol 3-phosphate [cytosol] → ADP [cytosol] + H+ [cytosol] + 1,2-dihexadecanoyl-sn-glycerol 3-phosphate [periplasm] + Phosphate [cytosol]
   Genes: msbA [b0914]

220. Phosphatidate transport via ABC system (n-C16:1, periplasm)
   ATP [cytosol] + H2O [cytosol] + 1,2-dihexadec-9-enoyl-sn-glycerol 3-phosphate [cytosol] → ADP [cytosol] + H+ [cytosol] + 1,2-dihexadec-9-enoyl-sn-glycerol 3-phosphate [periplasm] + Phosphate [cytosol]
   Genes: msbA [b0914]

221. Phosphatidate transport via ABC system (n-C18:0, periplasm)
   ATP [cytosol] + H2O [cytosol] + 1,2-dioctadecanoyl-sn-glycerol 3-phosphate [cytosol] → ADP [cytosol] + H+ [cytosol] + 1,2-dioctadecanoyl-sn-glycerol 3-phosphate [periplasm] + Phosphate [cytosol]
   Genes: msbA [b0914]

222. Phosphatidate transport via ABC system (n-C18:1, periplasm)
   ATP [cytosol] + H2O [cytosol] + 1,2-dioctadec-11-enoyl-sn-glycerol 3-phosphate [cytosol] → ADP [cytosol] + H+ [cytosol] + 1,2-dioctadec-11-enoyl-sn-glycerol 3-phosphate [periplasm] + Phosphate [cytosol]
   Genes: msbA [b0914]

223. Phenylacetaldehyde reversible transport via proton symport (periplasm)
   H+ [periplasm] + Phenylacetaldehyde [periplasm] ⇌ H+ [cytosol] + Phenylacetaldehyde [cytosol]

224. Phosphatidylethanolamine transport via ABC system (n-C12:0, periplasm)
   ATP [cytosol] + H2O [cytosol] + Phosphatidylethanolamine (didodecanoyl, n-C12:0) [cytosol] → ADP [cytosol] + H+ [cytosol] + Phosphatidylethanolamine (didodecanoyl, n-C12:0) [periplasm] + Phosphate [cytosol]
   Genes: msbA [b0914]

225. Phosphatidylethanolamine transport via ABC system (n-C14:0, periplasm)
   ATP [cytosol] + H2O [cytosol] + Phosphatidylethanolamine (ditetradecanoyl, n-C14:0) [cytosol] → ADP [cytosol] + H+ [cytosol] + Phosphatidylethanolamine (ditetradecanoyl, n-C14:0) [periplasm] + Phosphate [cytosol]
   Genes: msbA [b0914]

226. Phosphatidylethanolamine transport via ABC system (n-C14:1, periplasm)
   ATP [cytosol] + H2O [cytosol] + Phosphatidylethanolamine (ditetradec-7-enoyl, n-C14:1) [cytosol] → ADP [cytosol] + H+ [cytosol] + Phosphatidylethanolamine (ditetradec-7-enoyl, n-C14:1) [periplasm] + Phosphate [cytosol]
   Genes: msbA [b0914]

227. Phosphatidylethanolamine transport via ABC system (n-C16:0, periplasm)
   ATP [cytosol] + H2O [cytosol] + Phosphatidylethanolamine (dihexadecanoyl, n-C16:0) [cytosol] → ADP [cytosol] + H+ [cytosol] + Phosphatidylethanolamine (dihexadecanoyl, n-C16:0) [periplasm] + Phosphate [cytosol]
   Genes: msbA [b0914]

228. Phosphatidylethanolamine transport via ABC system (n-C16:1, periplasm)
   ATP [cytosol] + H2O [cytosol] + Phosphatidylethanolamine (dihexadec-9enoyl, n-C16:1) [cytosol] → ADP [cytosol] + H+ [cytosol] + Phosphatidylethanolamine (dihexadec-9enoyl, n-C16:1) [periplasm] + Phosphate [cytosol]
   Genes: msbA [b0914]

229. Phosphatidylethanolamine transport via ABC system (n-C18:0, periplasm)
   ATP [cytosol] + H2O [cytosol] + Phosphatidylethanolamine (dioctadecanoyl, n-C18:0) [cytosol] → ADP [cytosol] + H+ [cytosol] + Phosphatidylethanolamine (dioctadecanoyl, n-C18:0) [periplasm] + Phosphate [cytosol]
   Genes: msbA [b0914]

230. Phosphatidylethanolamine transport via ABC system (n-C18:1, periplasm)
   ATP [cytosol] + H2O [cytosol] + Phosphatidylethanolamine (dioctadec-11-enoyl, n-C18:1) [cytosol] → ADP [cytosol] + H+ [cytosol] + Phosphatidylethanolamine (dioctadec-11-enoyl, n-C18:1) [periplasm] + Phosphate [cytosol]
   Genes: msbA [b0914]

231. Phosphatidylglycerol transport via ABC system (n-C12:0, periplasm)
   ATP [cytosol] + H2O [cytosol] + Phosphatidylglycerol (didodecanoyl, n-C12:0) [cytosol] → ADP [cytosol] + H+ [cytosol] + Phosphatidylglycerol (didodecanoyl, n-C12:0) [periplasm] + Phosphate [cytosol]
   Genes: msbA [b0914]

232. Phosphatidylglycerol transport via ABC system (n-C14:0, periplasm)
   ATP [cytosol] + H2O [cytosol] + Phosphatidylglycerol (ditetradecanoyl, n-C14:0) [cytosol] → ADP [cytosol] + H+ [cytosol] + Phosphatidylglycerol (ditetradecanoyl, n-C14:0) [periplasm] + Phosphate [cytosol]
   Genes: msbA [b0914]

233. Phosphatidylglycerol transport via ABC system (n-C14:1, periplasm)
   ATP [cytosol] + H2O [cytosol] + Phosphatidylglycerol (ditetradec-7-enoyl, n-C14:1) [cytosol] → ADP [cytosol] + H+ [cytosol] + Phosphatidylglycerol (ditetradec-7-enoyl, n-C14:1) [periplasm] + Phosphate [cytosol]
   Genes: msbA [b0914]

234. Phosphatidylglycerol transport via ABC system (n-C16:0, periplasm)
   ATP [cytosol] + H2O [cytosol] + Phosphatidylglycerol (dihexadecanoyl, n-C16:0) [cytosol] → ADP [cytosol] + H+ [cytosol] + Phosphatidylglycerol (dihexadecanoyl, n-C16:0) [periplasm] + Phosphate [cytosol]
   Genes: msbA [b0914]

235. Phosphatidylglycerol transport via ABC system (n-C16:1, periplasm)
   ATP [cytosol] + H2O [cytosol] + Phosphatidylglycerol (dihexadec-9-enoyl, n-C16:1) [cytosol] → ADP [cytosol] + H+ [cytosol] + Phosphatidylglycerol (dihexadec-9-enoyl, n-C16:1) [periplasm] + Phosphate [cytosol]
   Genes: msbA [b0914]

236. Phosphatidylglycerol transport via ABC system (n-C18:0, periplasm)
   ATP [cytosol] + H2O [cytosol] + Phosphatidylglycerol (dioctadecanoyl, n-C18:0) [cytosol] → ADP [cytosol] + H+ [cytosol] + Phosphatidylglycerol (dioctadecanoyl, n-C18:0) [periplasm] + Phosphate [cytosol]
   Genes: msbA [b0914]

237. Phosphatidylglycerol transport via ABC system (n-C18:1, periplasm)
   ATP [cytosol] + H2O [cytosol] + Phosphatidylglycerol (dioctadec-11-enoyl, n-C18:1) [cytosol] → ADP [cytosol] + H+ [cytosol] + Phosphatidylglycerol (dioctadec-11-enoyl, n-C18:1) [periplasm] + Phosphate [cytosol]
   Genes: msbA [b0914]

238. Phosphatidylglycerophosphate transport via ABC system (n-C12:0, periplasm)
   ATP [cytosol] + H2O [cytosol] + Phosphatidylglycerophosphate (didodecanoyl, n-C12:0) [cytosol] → ADP [cytosol] + H+ [cytosol] + Phosphatidylglycerophosphate (didodecanoyl, n-C12:0) [periplasm] + Phosphate [cytosol]
   Genes: msbA [b0914]

239. Phosphatidylglycerophosphate transport via ABC system (n-C14:0, periplasm)
   ATP [cytosol] + H2O [cytosol] + Phosphatidylglycerophosphate (ditetradecanoyl, n-C14:0) [cytosol] → ADP [cytosol] + H+ [cytosol] + Phosphatidylglycerophosphate (ditetradecanoyl, n-C14:0) [periplasm] + Phosphate [cytosol]
   Genes: msbA [b0914]

Subsystem: Transport, Inner Membrane